EMBL GEMs Papillibacter cinnamivorans DSM 12816: Methylglyoxal Metabolism
Organism: Papillibacter cinnamivorans DSM 12816
3 reactions and 4 genes.
The model file names no subsystems; reactions are grouped by the subsystem or pathway that their identifiers have in BiGG, VMH, KEGG or MetaCyc, so a group may be only a fragment of its pathway.

- Dihydroxyacetone phosphate → Methylglyoxal + Phosphate in the cytosol. Methylglyoxal synthase (EC 4.2.3.3), encoded by WP_084234272.1 (can also be spontaneous).
- Reduced glutathione + Methylglyoxal → (R)-S-Lactoylglutathione in the cytosol. Lactoylglutathione lyase (EC 4.4.1.5), encoded by WP_084235032.1.
- H2O + (R)-S-Lactoylglutathione → Reduced glutathione + H+ + D-Lactate in the cytosol. Hydroxyacylglutathione hydrolase (EC 3.1.2.6), encoded by WP_084233853.1 or WP_084234018.1.